# De Novo Triacylglycerol Biosynthesis TG(24:0/20:4(5Z,8Z,11Z,14Z)/24:0) (SMP0170245)

Organism: Rattus norvegicus
Category: Metabolite Pathway / Metabolic
Propagated by homology from SMP0020429

## Summary
A triglyceride (TG, triacylglycerol, TAG, or triacylglyceride) is an ester derived from glycerol and three fatty acids. Triglycerides are the main constituents of body fat in humans and other animals, as well as vegetable fat. They are also present in the blood to enable the bidirectional transference of adipose fat and blood glucose from the liver, and are a major component of human skin oils. (Wikipedia) De novo biosynthesis of triglycerides is also known as the phosphatidic acid pathway, and it is mainly associated with the liver and adipose tissue. All membrane-localized enzymes are coloured dark green in the image. First, dihydroxyacetone phosphate (or glycerone phosphate) from glycolysis is used by the cytosolic enzyme glycerol-3-phosphate dehydrogenase [NAD(+)] to synthesize sn-glycerol 3-phosphate. Second, the mitochondrial outer membrane enzyme glycerol-3-phosphate acyltransferase esterifies an acyl-group to the sn-1 position of sn-glycerol 3-phosphate to form 1-acyl-sn-glycerol 3-phosphate (lysophosphatidic acid or LPA). The next three steps are localized to the endoplasmic reticulum membrane. The enzyme 1-acyl-sn-glycerol-3-phosphate acyltransferase converts LPA into phosphatidic acid (1,2-diacyl-sn-glycerol 3-phosphate) by esterifying an acyl-group to the sn-2 position of the glycerol backbone. Next, magnesium-dependent phosphatidate phosphatase catalyzes the conversion of phosphatidic acid into diacylglycerol. Last, the enzyme diacylglycerol O-acyltransferase synthesizes triacylglycerol from diacylglycerol and a fatty acyl-CoA.

## Reactions among these elements
1. Dihydroxyacetone phosphate + NADH => Glycerol 3-phosphate + NAD; catalysed by Glycerol-3-phosphate dehydrogenase [NAD(+)], cytoplasmic
2. Tetracosanoyl-CoA   + Glycerol 3-phosphate => Coenzyme A + LysoPA(24:0/0:0); catalysed by Glycerol-3-phosphate acyltransferase (Gpat2)
3. LysoPA(24:0/0:0) + Arachidonyl-CoA => Coenzyme A + PA(24:0/20:4(5Z,8Z,11Z,14Z)); catalysed by 1-Acyl-sn-glycerol-3-phosphate acyltransferase
4. PA(24:0/20:4(5Z,8Z,11Z,14Z)) + Water => DG(24:0/20:4(5Z,8Z,11Z,14Z)/0:0) + Phosphate; catalysed by Phosphatidate phosphatase
5. DG(24:0/20:4(5Z,8Z,11Z,14Z)/0:0) + Tetracosanoyl-CoA   => TG(24:0/20:4(5Z,8Z,11Z,14Z)/24:0) + Coenzyme A; catalysed by Diacylglycerol O-acyltransferase

## Proteins
Glycerol-3-phosphate dehydrogenase [NAD(+)], cytoplasmic (Gpd1, Q5I0F4)

## Metabolites
Arachidonyl-CoA; Coenzyme A; DG(24:0/20:4(5Z,8Z,11Z,14Z)/0:0); Dihydroxyacetone phosphate; Glycerol 3-phosphate; Hydrogen Ion; LysoPA(24:0/0:0); NAD; NADH; PA(24:0/20:4(5Z,8Z,11Z,14Z)); Phosphate; Tetracosanoyl-CoA  ; TG(24:0/20:4(5Z,8Z,11Z,14Z)/24:0); Water

## References
PMID 15057822, PMID 22673903